Path2Models BMID000000141653: Sulfur metabolism
Organism: Caldisericum exile (strain DSM 21853 / NBRC 104410 / AZM16c01)
2 reactions and 2 genes.
The model assigns no subsystems; reactions are grouped by the KEGG pathway of their KEGG reaction, so a group may be only a fragment of its pathway. Arrows are two-way because the pipeline did not curate directions.

1. O3-acetyl-L-serine:hydrogen-sulfide 2-amino-2-carboxyethyltransferase (MNXR30965_i), EC 2.5.1.47, 2.5.1.49, 2.5.1.65, 4.2.99.8
   acetate + L-cysteine zwitterion <=> O-acetyl-L-serine zwitterion + hydrogen sulfide  (intracellular)
   Genes: CSE_13840
   KEGG R00897

2. acetyl-CoA:L-serine O-acetyltransferase (MNXR4808_i), EC 2.3.1.30
   CoA + O-acetyl-L-serine zwitterion <=> acetyl-CoA(4-) + L-serine  (intracellular)
   Genes: CSE_13830
   KEGG R00586